# Fatty acid metabolism - Octadecabacter sp. SW4
KEGG pathway oct01212
Organism: Octadecabacter sp. SW4 (Prokaryotes > Bacteria > Alphaproteobacteria > Octadecabacter)
Projected from a reference pathway through KEGG orthologs, so not all of it need apply to this organism.
Class: Pathway map

Fatty acid biosynthesis, elongation (module M00083, complete in this genome):
1) Acetyl-[acyl-carrier protein] + Malonyl-[acyl-carrier protein] => Acetoacetyl-[acp]. Acetyl-[acyl-carrier protein] + Malonyl-[acyl-carrier protein] <=> Acetoacetyl-[acp] + CO2 + Acyl-carrier protein (R04355, EC 2.3.1.179, 2.3.1.41). Catalysed by 3-oxoacyl-[acyl-carrier-protein] synthase I: fabB (FTO60_12730); 3-oxoacyl-[acyl-carrier-protein] synthase II: fabF (FTO60_09365).
2) Acetoacetyl-[acp] => (3R)-3-Hydroxybutanoyl-[acyl-carrier protein]. (3R)-3-Hydroxybutanoyl-[acyl-carrier protein] + NADP+ <=> Acetoacetyl-[acp] + NADPH + H+ (R04533, EC 1.1.1.100). Catalysed by 3-oxoacyl-[acyl-carrier protein] reductase: FTO60_01175, fabG (FTO60_09375), FTO60_09800, FTO60_12845.
3) (3R)-3-Hydroxybutanoyl-[acyl-carrier protein] => But-2-enoyl-[acyl-carrier protein]. (3R)-3-Hydroxybutanoyl-[acyl-carrier protein] <=> But-2-enoyl-[acyl-carrier protein] + H2O (R04428, EC 4.2.1.59). Catalysed by 3-hydroxyacyl-[acyl-carrier protein] dehydratase / trans-2-decenoyl-[acyl-carrier protein] isomerase: fabA (FTO60_12720); 3-hydroxyacyl-[acyl-carrier-protein] dehydratase: fabZ (FTO60_07250).
4) But-2-enoyl-[acyl-carrier protein] => Butyryl-[acp]. Butyryl-[acp] + NAD+ <=> But-2-enoyl-[acyl-carrier protein] + NADH + H+ (R04429, EC 1.3.1.9). Catalysed by enoyl-[acyl-carrier protein] reductase I: fabI (FTO60_05995), fabI (FTO60_08340), FTO60_12745. Alternatively: Butyryl-[acp] + NADP+ <=> But-2-enoyl-[acyl-carrier protein] + NADPH + H+ (R04430, EC 1.3.1.10). Catalysed by enoyl-[acyl-carrier protein] reductase I: fabI, FTO60_12745.
5) Butyryl-[acp] + Malonyl-[acyl-carrier protein] => 3-Oxohexanoyl-[acp]. Butyryl-[acp] + Malonyl-[acyl-carrier protein] <=> 3-Oxohexanoyl-[acp] + CO2 + Acyl-carrier protein (R04952, EC 2.3.1.179, 2.3.1.41). Catalysed by 3-oxoacyl-[acyl-carrier-protein] synthase I: fabB; 3-oxoacyl-[acyl-carrier-protein] synthase II: fabF.
6) 3-Oxohexanoyl-[acp] => (3R)-3-Hydroxyhexanoyl-[acyl-carrier protein]. (3R)-3-Hydroxyhexanoyl-[acyl-carrier protein] + NADP+ <=> 3-Oxohexanoyl-[acp] + NADPH + H+ (R04953, EC 1.1.1.100). Catalysed by 3-oxoacyl-[acyl-carrier protein] reductase: FTO60_01175, fabG, FTO60_09800, FTO60_12845.
7) (3R)-3-Hydroxyhexanoyl-[acyl-carrier protein] => trans-Hex-2-enoyl-[acp]. (3R)-3-Hydroxyhexanoyl-[acyl-carrier protein] <=> trans-Hex-2-enoyl-[acp] + H2O (R04954, EC 4.2.1.59). Catalysed by 3-hydroxyacyl-[acyl-carrier protein] dehydratase / trans-2-decenoyl-[acyl-carrier protein] isomerase: fabA; 3-hydroxyacyl-[acyl-carrier-protein] dehydratase: fabZ.
8) trans-Hex-2-enoyl-[acp] => Hexanoyl-[acp]. Hexanoyl-[acp] + NAD+ <=> trans-Hex-2-enoyl-[acp] + NADH + H+ (R04955, EC 1.3.1.9). Catalysed by enoyl-[acyl-carrier protein] reductase I: fabI, FTO60_12745. Alternatively: Hexanoyl-[acp] + NADP+ <=> trans-Hex-2-enoyl-[acp] + NADPH + H+ (R04956, EC 1.3.1.10). Catalysed by enoyl-[acyl-carrier protein] reductase I: fabI, FTO60_12745.
9) Hexanoyl-[acp] + Malonyl-[acyl-carrier protein] => 3-Oxooctanoyl-[acp]. Hexanoyl-[acp] + Malonyl-[acyl-carrier protein] <=> 3-Oxooctanoyl-[acp] + CO2 + Acyl-carrier protein (R04957, EC 2.3.1.179, 2.3.1.41). Catalysed by 3-oxoacyl-[acyl-carrier-protein] synthase I: fabB; 3-oxoacyl-[acyl-carrier-protein] synthase II: fabF.
10) 3-Oxooctanoyl-[acp] => (3R)-3-Hydroxyoctanoyl-[acyl-carrier protein]. (3R)-3-Hydroxyoctanoyl-[acyl-carrier protein] + NADP+ <=> 3-Oxooctanoyl-[acp] + NADPH + H+ (R04536, EC 1.1.1.100). Catalysed by 3-oxoacyl-[acyl-carrier protein] reductase: FTO60_01175, fabG, FTO60_09800, FTO60_12845.
11) (3R)-3-Hydroxyoctanoyl-[acyl-carrier protein] => trans-Oct-2-enoyl-[acp]. (3R)-3-Hydroxyoctanoyl-[acyl-carrier protein] <=> trans-Oct-2-enoyl-[acp] + H2O (R04537, EC 4.2.1.59). Catalysed by 3-hydroxyacyl-[acyl-carrier protein] dehydratase / trans-2-decenoyl-[acyl-carrier protein] isomerase: fabA; 3-hydroxyacyl-[acyl-carrier-protein] dehydratase: fabZ.
12) trans-Oct-2-enoyl-[acp] => Octanoyl-[acp]. Octanoyl-[acp] + NAD+ <=> trans-Oct-2-enoyl-[acp] + NADH + H+ (R04958, EC 1.3.1.9). Catalysed by enoyl-[acyl-carrier protein] reductase I: fabI, FTO60_12745. Alternatively: Octanoyl-[acp] + NADP+ <=> trans-Oct-2-enoyl-[acp] + NADPH + H+ (R04959, EC 1.3.1.10). Catalysed by enoyl-[acyl-carrier protein] reductase I: fabI, FTO60_12745.
13) Octanoyl-[acp] + Malonyl-[acyl-carrier protein] => 3-Oxodecanoyl-[acp]. Octanoyl-[acp] + Malonyl-[acyl-carrier protein] <=> 3-Oxodecanoyl-[acp] + CO2 + Acyl-carrier protein (R04960, EC 2.3.1.179, 2.3.1.41). Catalysed by 3-oxoacyl-[acyl-carrier-protein] synthase I: fabB; 3-oxoacyl-[acyl-carrier-protein] synthase II: fabF.
14) 3-Oxodecanoyl-[acp] => (3R)-3-Hydroxydecanoyl-[acyl-carrier protein]. (3R)-3-Hydroxydecanoyl-[acyl-carrier protein] + NADP+ <=> 3-Oxodecanoyl-[acp] + NADPH (R04534, EC 1.1.1.100). Catalysed by 3-oxoacyl-[acyl-carrier protein] reductase: FTO60_01175, fabG, FTO60_09800, FTO60_12845.
15) (3R)-3-Hydroxydecanoyl-[acyl-carrier protein] => trans-Dec-2-enoyl-[acp]. (3R)-3-Hydroxydecanoyl-[acyl-carrier protein] <=> trans-Dec-2-enoyl-[acp] + H2O (R04535, EC 4.2.1.59). Catalysed by 3-hydroxyacyl-[acyl-carrier protein] dehydratase / trans-2-decenoyl-[acyl-carrier protein] isomerase: fabA; 3-hydroxyacyl-[acyl-carrier-protein] dehydratase: fabZ.
16) trans-Dec-2-enoyl-[acp] => Decanoyl-[acp]. Decanoyl-[acp] + NAD+ <=> trans-Dec-2-enoyl-[acp] + NADH + H+ (R04961, EC 1.3.1.9). Catalysed by enoyl-[acyl-carrier protein] reductase I: fabI, FTO60_12745. Alternatively: Decanoyl-[acp] + NADP+ <=> trans-Dec-2-enoyl-[acp] + NADPH + H+ (R04962, EC 1.3.1.10). Catalysed by enoyl-[acyl-carrier protein] reductase I: fabI, FTO60_12745.
17) Decanoyl-[acp] + Malonyl-[acyl-carrier protein] => 3-Oxododecanoyl-[acp]. Decanoyl-[acp] + Malonyl-[acyl-carrier protein] <=> 3-Oxododecanoyl-[acp] + CO2 + Acyl-carrier protein (R04963, EC 2.3.1.179, 2.3.1.41). Catalysed by 3-oxoacyl-[acyl-carrier-protein] synthase I: fabB; 3-oxoacyl-[acyl-carrier-protein] synthase II: fabF.
18) 3-Oxododecanoyl-[acp] => (3R)-3-Hydroxydodecanoyl-[acyl-carrier protein]. (3R)-3-Hydroxydodecanoyl-[acyl-carrier protein] + NADP+ <=> 3-Oxododecanoyl-[acp] + NADPH + H+ (R04964, EC 1.1.1.100). Catalysed by 3-oxoacyl-[acyl-carrier protein] reductase: FTO60_01175, fabG, FTO60_09800, FTO60_12845.
19) (3R)-3-Hydroxydodecanoyl-[acyl-carrier protein] => trans-Dodec-2-enoyl-[acp]. (3R)-3-Hydroxydodecanoyl-[acyl-carrier protein] <=> trans-Dodec-2-enoyl-[acp] + H2O (R04965, EC 4.2.1.59). Catalysed by 3-hydroxyacyl-[acyl-carrier protein] dehydratase / trans-2-decenoyl-[acyl-carrier protein] isomerase: fabA; 3-hydroxyacyl-[acyl-carrier-protein] dehydratase: fabZ.
20) trans-Dodec-2-enoyl-[acp] => Dodecanoyl-[acyl-carrier protein]. Dodecanoyl-[acyl-carrier protein] + NAD+ <=> trans-Dodec-2-enoyl-[acp] + NADH + H+ (R04724, EC 1.3.1.9). Catalysed by enoyl-[acyl-carrier protein] reductase I: fabI, FTO60_12745. Alternatively: Dodecanoyl-[acyl-carrier protein] + NADP+ <=> trans-Dodec-2-enoyl-[acp] + NADPH + H+ (R04725, EC 1.3.1.10). Catalysed by enoyl-[acyl-carrier protein] reductase I: fabI, FTO60_12745.
21) Dodecanoyl-[acyl-carrier protein] + Malonyl-[acyl-carrier protein] => 3-Oxotetradecanoyl-[acp]. Dodecanoyl-[acyl-carrier protein] + Malonyl-[acyl-carrier protein] <=> 3-Oxotetradecanoyl-[acp] + CO2 + Acyl-carrier protein (R04726, EC 2.3.1.179, 2.3.1.41). Catalysed by 3-oxoacyl-[acyl-carrier-protein] synthase I: fabB; 3-oxoacyl-[acyl-carrier-protein] synthase II: fabF.
22) 3-Oxotetradecanoyl-[acp] => (3R)-3-Hydroxytetradecanoyl-[acyl-carrier protein]. (3R)-3-Hydroxytetradecanoyl-[acyl-carrier protein] + NADP+ <=> 3-Oxotetradecanoyl-[acp] + NADPH + H+ (R04566, EC 1.1.1.100). Catalysed by 3-oxoacyl-[acyl-carrier protein] reductase: FTO60_01175, fabG, FTO60_09800, FTO60_12845.
23) (3R)-3-Hydroxytetradecanoyl-[acyl-carrier protein] => trans-Tetradec-2-enoyl-[acp]. (3R)-3-Hydroxytetradecanoyl-[acyl-carrier protein] <=> trans-Tetradec-2-enoyl-[acp] + H2O (R04568, EC 4.2.1.59). Catalysed by 3-hydroxyacyl-[acyl-carrier protein] dehydratase / trans-2-decenoyl-[acyl-carrier protein] isomerase: fabA; 3-hydroxyacyl-[acyl-carrier-protein] dehydratase: fabZ.
24) trans-Tetradec-2-enoyl-[acp] => Tetradecanoyl-[acp]. Tetradecanoyl-[acp] + NAD+ <=> trans-Tetradec-2-enoyl-[acp] + NADH + H+ (R04966, EC 1.3.1.9). Catalysed by enoyl-[acyl-carrier protein] reductase I: fabI, FTO60_12745. Alternatively: Tetradecanoyl-[acp] + NADP+ <=> trans-Tetradec-2-enoyl-[acp] + NADPH + H+ (R04967, EC 1.3.1.10). Catalysed by enoyl-[acyl-carrier protein] reductase I: fabI, FTO60_12745.
25) Tetradecanoyl-[acp] + Malonyl-[acyl-carrier protein] => 3-Oxohexadecanoyl-[acp]. Tetradecanoyl-[acp] + Malonyl-[acyl-carrier protein] <=> 3-Oxohexadecanoyl-[acp] + CO2 + Acyl-carrier protein (R04968, EC 2.3.1.179, 2.3.1.41). Catalysed by 3-oxoacyl-[acyl-carrier-protein] synthase I: fabB; 3-oxoacyl-[acyl-carrier-protein] synthase II: fabF.
26) 3-Oxohexadecanoyl-[acp] => (3R)-3-Hydroxypalmitoyl-[acyl-carrier protein]. (3R)-3-Hydroxypalmitoyl-[acyl-carrier protein] + NADP+ <=> 3-Oxohexadecanoyl-[acp] + NADPH + H+ (R04543, EC 1.1.1.100). Catalysed by 3-oxoacyl-[acyl-carrier protein] reductase: FTO60_01175, fabG, FTO60_09800, FTO60_12845.
27) (3R)-3-Hydroxypalmitoyl-[acyl-carrier protein] => trans-Hexadec-2-enoyl-[acp]. (3R)-3-Hydroxypalmitoyl-[acyl-carrier protein] <=> trans-Hexadec-2-enoyl-[acp] + H2O (R04544, EC 4.2.1.59). Catalysed by 3-hydroxyacyl-[acyl-carrier protein] dehydratase / trans-2-decenoyl-[acyl-carrier protein] isomerase: fabA; 3-hydroxyacyl-[acyl-carrier-protein] dehydratase: fabZ.
28) trans-Hexadec-2-enoyl-[acp] => Hexadecanoyl-[acp]. Hexadecanoyl-[acp] + NAD+ <=> trans-Hexadec-2-enoyl-[acp] + NADH + H+ (R04969, EC 1.3.1.9). Catalysed by enoyl-[acyl-carrier protein] reductase I: fabI, FTO60_12745. Alternatively: Hexadecanoyl-[acp] + NADP+ <=> trans-Hexadec-2-enoyl-[acp] + NADPH + H+ (R04970, EC 1.3.1.10). Catalysed by enoyl-[acyl-carrier protein] reductase I: fabI, FTO60_12745.

Fatty acid biosynthesis, initiation (module M00082, complete in this genome):
1) Acetyl-CoA => Malonyl-CoA. ATP + Acetyl-CoA + HCO3- <=> ADP + Orthophosphate + Malonyl-CoA (R00742, EC 6.4.1.2). Catalysed by acetyl-CoA carboxylase, biotin carboxylase subunit: accC (FTO60_05700); acetyl-CoA carboxylase carboxyl transferase subunit alpha: FTO60_14200; acetyl-CoA carboxylase carboxyl transferase subunit beta: FTO60_00615; acetyl-CoA carboxylase biotin carboxyl carrier protein: accB (FTO60_05705).
2) Malonyl-CoA => Malonyl-[acyl-carrier protein]. Malonyl-CoA + Acyl-carrier protein <=> CoA + Malonyl-[acyl-carrier protein] (R01626, EC 2.3.1.39). Catalysed by [acyl-carrier-protein] S-malonyltransferase: fabD (FTO60_09380).
3) From the substrate of step 1: Acetyl-CoA => Acetyl-[acyl-carrier protein]. Reaction R01624. No gene is listed for this step.
4) Acetyl-[acyl-carrier protein] + Malonyl-[acyl-carrier protein] => Acetoacetyl-[acp]. Reaction R04355 (fabB, fabF), as in step 1 of module M00083.
* Alternative to steps 3-4: Acetyl-CoA + Malonyl-[acyl-carrier protein] => Acetoacetyl-[acp]. Acetyl-CoA + Malonyl-[acyl-carrier protein] <=> Acetoacetyl-[acp] + CoA + CO2 (R10707, EC 2.3.1.180). Catalysed by 3-oxoacyl-[acyl-carrier-protein] synthase III: FTO60_08925, FTO60_10220.

Further reactions:
* Palmitoyl-CoA => trans-Hexadec-2-enoyl-CoA. Palmitoyl-CoA + FAD <=> trans-Hexadec-2-enoyl-CoA + FADH2 (R01279, EC 1.3.8.7). Catalysed by acyl-CoA dehydrogenase: FTO60_02325.
* (S)-3-Hydroxyhexadecanoyl-CoA <=> 3-Oxopalmitoyl-CoA. (S)-3-Hydroxyhexadecanoyl-CoA + NAD+ <=> 3-Oxopalmitoyl-CoA + NADH + H+ (R04737, EC 1.1.1.35). Catalysed by 3-hydroxyacyl-CoA dehydrogenase: FTO60_05780.
* Tetradecanoyl-CoA => trans-Tetradec-2-enoyl-CoA. Tetradecanoyl-CoA + FAD <=> trans-Tetradec-2-enoyl-CoA + FADH2 (R03990, EC 1.3.8.7). Catalysed by acyl-CoA dehydrogenase: FTO60_02325.
* (S)-3-Hydroxytetradecanoyl-CoA <=> 3-Oxotetradecanoyl-CoA. (S)-3-Hydroxytetradecanoyl-CoA + NAD+ <=> 3-Oxotetradecanoyl-CoA + NADH (R04739, EC 1.1.1.35). Catalysed by 3-hydroxyacyl-CoA dehydrogenase: FTO60_05780.
* Lauroyl-CoA => 2-trans-Dodecenoyl-CoA. Lauroyl-CoA + FAD <=> 2-trans-Dodecenoyl-CoA + FADH2 (R03857, EC 1.3.8.7). Catalysed by acyl-CoA dehydrogenase: FTO60_02325.
* (S)-3-Hydroxydodecanoyl-CoA <=> 3-Oxododecanoyl-CoA. (S)-3-Hydroxydodecanoyl-CoA + NAD+ <=> 3-Oxododecanoyl-CoA + NADH + H+ (R04741, EC 1.1.1.35). Catalysed by 3-hydroxyacyl-CoA dehydrogenase: FTO60_05780.
* Decanoyl-CoA => trans-Dec-2-enoyl-CoA. Decanoyl-CoA + FAD <=> trans-Dec-2-enoyl-CoA + FADH2 (R04754, EC 1.3.8.7). Catalysed by acyl-CoA dehydrogenase: FTO60_02325.
* (S)-Hydroxydecanoyl-CoA <=> 3-Oxodecanoyl-CoA. (S)-Hydroxydecanoyl-CoA + NAD+ <=> 3-Oxodecanoyl-CoA + NADH + H+ (R04743, EC 1.1.1.35). Catalysed by 3-hydroxyacyl-CoA dehydrogenase: FTO60_05780.
* Octanoyl-CoA => trans-Oct-2-enoyl-CoA. Octanoyl-CoA + FAD <=> trans-Oct-2-enoyl-CoA + FADH2 (R03777, EC 1.3.8.7). Catalysed by acyl-CoA dehydrogenase: FTO60_02325.
* (S)-3-Hydroxyoctanoyl-CoA <=> 3-Oxooctanoyl-CoA. (S)-3-Hydroxyoctanoyl-CoA + NAD+ <=> 3-Oxooctanoyl-CoA + NADH + H+ (R04745, EC 1.1.1.35). Catalysed by 3-hydroxyacyl-CoA dehydrogenase: FTO60_05780.
* Hexanoyl-CoA => trans-Hex-2-enoyl-CoA. Hexanoyl-CoA + FAD <=> trans-Hex-2-enoyl-CoA + FADH2 (R04751, EC 1.3.8.7). Catalysed by acyl-CoA dehydrogenase: FTO60_02325.
* (S)-Hydroxyhexanoyl-CoA <=> 3-Oxohexanoyl-CoA. (S)-Hydroxyhexanoyl-CoA + NAD+ <=> 3-Oxohexanoyl-CoA + NADH + H+ (R04748, EC 1.1.1.35). Catalysed by 3-hydroxyacyl-CoA dehydrogenase: FTO60_05780.
* 3-Oxohexanoyl-CoA <=> Butanoyl-CoA + Acetyl-CoA. Acetyl-CoA + Butanoyl-CoA <=> CoA + 3-Oxohexanoyl-CoA (R01177, EC 2.3.1.9). Catalysed by acetyl-CoA C-acetyltransferase: FTO60_00115, FTO60_03860, FTO60_14490.
* Butanoyl-CoA <=> Crotonoyl-CoA. Butanoyl-CoA + FAD <=> FADH2 + Crotonoyl-CoA (R01175, EC 1.3.8.7). Catalysed by acyl-CoA dehydrogenase: FTO60_02325.
* (S)-3-Hydroxybutanoyl-CoA <=> Acetoacetyl-CoA. (S)-3-Hydroxybutanoyl-CoA + NAD+ <=> Acetoacetyl-CoA + NADH + H+ (R01975, EC 1.1.1.35). Catalysed by 3-hydroxyacyl-CoA dehydrogenase: FTO60_05780.
* Acetoacetyl-CoA <=> Acetyl-CoA. 2 Acetyl-CoA <=> CoA + Acetoacetyl-CoA (R00238, EC 2.3.1.9). Catalysed by acetyl-CoA C-acetyltransferase: FTO60_00115, FTO60_03860, FTO60_14490.
* Hexadecanoyl-[acp] => 3-Oxostearoyl-[acp]. Hexadecanoyl-[acp] + Malonyl-[acyl-carrier protein] <=> 3-Oxostearoyl-[acp] + Acyl-carrier protein + CO2 (R07762, EC 2.3.1.179, 2.3.1.41). Catalysed by 3-oxoacyl-[acyl-carrier-protein] synthase I: fabB; 3-oxoacyl-[acyl-carrier-protein] synthase II: fabF.
* 3-Oxostearoyl-[acp] => (3R)-3-Hydroxyoctadecanoyl-[acyl-carrier protein]. 3-Oxostearoyl-[acp] + NADPH + H+ <=> (3R)-3-Hydroxyoctadecanoyl-[acyl-carrier protein] + NADP+ (R07763, EC 1.1.1.100). Catalysed by 3-oxoacyl-[acyl-carrier protein] reductase: FTO60_01175, fabG, FTO60_09800, FTO60_12845.
* (3R)-3-Hydroxyoctadecanoyl-[acyl-carrier protein] => (2E)-Octadecenoyl-[acp]. (3R)-3-Hydroxyoctadecanoyl-[acyl-carrier protein] <=> (2E)-Octadecenoyl-[acp] + H2O (R07764, EC 2.3.1.-, 4.2.1.-). Catalysed by 3-hydroxyacyl-[acyl-carrier-protein] dehydratase: fabZ.
* (2E)-Octadecenoyl-[acp] => Octadecanoyl-[acyl-carrier protein]. (2E)-Octadecenoyl-[acp] + NADH + H+ <=> Octadecanoyl-[acyl-carrier protein] + NAD+ (R07765, EC 1.3.1.9). Catalysed by enoyl-[acyl-carrier protein] reductase I: fabI, FTO60_12745.

Modules complete in this genome:
* Fatty acid biosynthesis, initiation (M00082)
* Fatty acid biosynthesis, elongation (M00083)
